Metabolic pathways - Sphingomonas suaedae (part 2 of 7)
KEGG pathway ssua01100
Organism: Sphingomonas suaedae (Prokaryotes > Bacteria > Alphaproteobacteria > Sphingomonas)
The steps and any description are KEGG's general ones. This genome's genes are matched to them by orthology.

Shikimate pathway, phosphoenolpyruvate + erythrose-4P => chorismate (module M00022, complete in this genome):
Step 4: 3-Dehydroshikimate <=> Shikimate. Shikimate + NADP+ <=> 3-Dehydroshikimate + NADPH + H+ (R02413, EC 1.1.1.25). Catalysed by shikimate dehydrogenase: FPZ54_14580.
Step 5: Shikimate <=> Shikimate 3-phosphate. ATP + Shikimate <=> ADP + Shikimate 3-phosphate (R02412, EC 2.7.1.71). Catalysed by shikimate kinase: FPZ54_00015.
Step 6: Shikimate 3-phosphate <=> 5-O-(1-Carboxyvinyl)-3-phosphoshikimate. Phosphoenolpyruvate + Shikimate 3-phosphate <=> Orthophosphate + 5-O-(1-Carboxyvinyl)-3-phosphoshikimate (R03460, EC 2.5.1.19). Catalysed by 3-phosphoshikimate 1-carboxyvinyltransferase: aroA (FPZ54_04855).
Step 7: 5-O-(1-Carboxyvinyl)-3-phosphoshikimate <=> Chorismate. 5-O-(1-Carboxyvinyl)-3-phosphoshikimate <=> Chorismate + Orthophosphate (R01714, EC 4.2.3.5). Catalysed by chorismate synthase: aroC (FPZ54_17290).

Citrate cycle, first carbon oxidation, oxaloacetate => 2-oxoglutarate (module M00010, complete in this genome):
Step 1: Oxaloacetate + Acetyl-CoA <=> Citrate. Citrate + CoA <=> Acetyl-CoA + H2O + Oxaloacetate (R00351, EC 2.3.3.1). Catalysed by citrate synthase: gltA (FPZ54_08040).
Step 2: Citrate <=> Isocitrate. Citrate <=> cis-Aconitate + H2O (R01325, EC 4.2.1.3). Catalysed by aconitate hydratase A / 2-methylisocitrate dehydratase: acnA (FPZ54_08745). Then: Isocitrate <=> cis-Aconitate + H2O (R01900, EC 4.2.1.3). Catalysed by aconitate hydratase A / 2-methylisocitrate dehydratase: acnA. Alternatively: Citrate <=> Isocitrate (R01324, EC 4.2.1.3). Catalysed by aconitate hydratase A / 2-methylisocitrate dehydratase: acnA.
Step 3: Isocitrate <=> 2-Oxoglutarate. Isocitrate + NADP+ <=> Oxalosuccinate + NADPH + H+ (R01899, EC 1.1.1.42). Catalysed by isocitrate dehydrogenase: FPZ54_04980. Then: Oxalosuccinate <=> 2-Oxoglutarate + CO2 (R00268, EC 1.1.1.42). Catalysed by isocitrate dehydrogenase: FPZ54_04980. Alternatively: Isocitrate + NADP+ <=> 2-Oxoglutarate + CO2 + NADPH + H+ (R00267, EC 1.1.1.42). Catalysed by isocitrate dehydrogenase: FPZ54_04980.

UDP-MurNAc biosynthesis, Fru-6P => UDP-MurNAc (module M00995, complete in this genome):
Step 1: D-Fructose 6-phosphate <=> D-Glucosamine 6-phosphate. L-Glutamine + D-Fructose 6-phosphate <=> L-Glutamate + D-Glucosamine 6-phosphate (R00768, EC 2.6.1.16). Catalysed by glutamine---fructose-6-phosphate transaminase (isomerizing): glmS (FPZ54_00750), FPZ54_17050.
Step 2: D-Glucosamine 6-phosphate <=> alpha-D-Glucosamine 1-phosphate. alpha-D-Glucosamine 1-phosphate <=> D-Glucosamine 6-phosphate (R02060, EC 5.4.2.10). Catalysed by phosphoglucosamine mutase: FPZ54_12995.
Step 3: alpha-D-Glucosamine 1-phosphate <=> N-Acetyl-alpha-D-glucosamine 1-phosphate. Acetyl-CoA + alpha-D-Glucosamine 1-phosphate <=> CoA + N-Acetyl-alpha-D-glucosamine 1-phosphate (R05332, EC 2.3.1.157). Catalysed by bifunctional UDP-N-acetylglucosamine pyrophosphorylase / glucosamine-1-phosphate N-acetyltransferase: glmU (FPZ54_00730).
Step 4: N-Acetyl-alpha-D-glucosamine 1-phosphate <=> UDP-N-acetyl-alpha-D-glucosamine. UTP + N-Acetyl-alpha-D-glucosamine 1-phosphate <=> Diphosphate + UDP-N-acetyl-alpha-D-glucosamine (R00416, EC 2.7.7.23). Catalysed by bifunctional UDP-N-acetylglucosamine pyrophosphorylase / glucosamine-1-phosphate N-acetyltransferase: glmU.
Step 5: UDP-N-acetyl-alpha-D-glucosamine <=> UDP-N-acetyl-3-(1-carboxyvinyl)-D-glucosamine. Phosphoenolpyruvate + UDP-N-acetyl-alpha-D-glucosamine <=> UDP-N-acetyl-3-(1-carboxyvinyl)-D-glucosamine + Orthophosphate (R00660, EC 2.5.1.7). Catalysed by UDP-N-acetylglucosamine 1-carboxyvinyltransferase: murA (FPZ54_10520).
Step 6: UDP-N-acetyl-3-(1-carboxyvinyl)-D-glucosamine <=> UDP-N-acetylmuramate. UDP-N-acetylmuramate + NAD+ <=> UDP-N-acetyl-3-(1-carboxyvinyl)-D-glucosamine + NADH + H+ (R03191, EC 1.3.1.98). Catalysed by UDP-N-acetylmuramate dehydrogenase: murB (FPZ54_07535). Alternatively: UDP-N-acetylmuramate + NADP+ <=> UDP-N-acetyl-3-(1-carboxyvinyl)-D-glucosamine + NADPH + H+ (R03192, EC 1.3.1.98). Catalysed by UDP-N-acetylmuramate dehydrogenase: murB.

Threonine biosynthesis, aspartate => homoserine => threonine (module M00018, complete in this genome):
Step 1: L-Aspartate <=> 4-Phospho-L-aspartate. Reaction R00480 (FPZ54_02060, FPZ54_17550), as in step 1 of module M00016.
Step 2: 4-Phospho-L-aspartate <=> L-Aspartate 4-semialdehyde. Reaction R02291 (FPZ54_01555), as in step 2 of module M00016.
Step 3: L-Aspartate 4-semialdehyde <=> L-Homoserine. L-Homoserine + NAD+ <=> L-Aspartate 4-semialdehyde + NADH + H+ (R01773, EC 1.1.1.3). Catalysed by homoserine dehydrogenase: FPZ54_18235. Alternatively: L-Homoserine + NADP+ <=> L-Aspartate 4-semialdehyde + NADPH + H+ (R01775, EC 1.1.1.3). Catalysed by homoserine dehydrogenase: FPZ54_18235.
Step 4: L-Homoserine <=> O-Phospho-L-homoserine. ATP + L-Homoserine <=> ADP + O-Phospho-L-homoserine (R01771, EC 2.7.1.39). Catalysed by homoserine kinase type II: thrB (FPZ54_09860).
Step 5: O-Phospho-L-homoserine <=> L-Threonine. O-Phospho-L-homoserine + H2O <=> L-Threonine + Orthophosphate (R01466, EC 4.2.3.1). Catalysed by threonine synthase: FPZ54_15270.

Lycopene biosynthesis, geranylgeranyl-PP => lycopene (module M00097, complete in this genome):
Step 1: Geranylgeranyl diphosphate <=> Prephytoene diphosphate. 2 Geranylgeranyl diphosphate <=> Diphosphate + Prephytoene diphosphate (R02065, EC 2.5.1.32). Catalysed by 15-cis-phytoene synthase: FPZ54_02360, FPZ54_12810.
Step 2: Prephytoene diphosphate <=> 15-cis-Phytoene. Prephytoene diphosphate <=> Diphosphate + 15-cis-Phytoene (R04218, EC 2.5.1.32). Catalysed by 15-cis-phytoene synthase: FPZ54_02360, FPZ54_12810.
Step 3: 15-cis-Phytoene <=> 15,9'-dicis-Phytofluene. Reaction R09653. No gene is listed for this step.
Step 4: 15,9'-dicis-Phytofluene <=> 9,15,9'-tricis-zeta-Carotene. Reaction R09654. No gene is listed for this step.
Step 5: 9,15,9'-tricis-zeta-Carotene <=> 9,9'-dicis-zeta-Carotene. Reaction R09655. No gene is listed for this step.
Step 6: 9,9'-dicis-zeta-Carotene <=> 7,9,9'-tricis-Neurosporene. Reaction R09656. No gene is listed for this step.
Step 7: 7,9,9'-tricis-Neurosporene <=> 7,9,7',9'-tetracis-Lycopene. Reaction R09658. No gene is listed for this step.
Step 8: 7,9,7',9'-tetracis-Lycopene <=> Lycopene. Reaction R07512. No gene is listed for this step.
Step 9: From the product of step 2: 15-cis-Phytoene <=> all-trans-Phytofluene. 15-cis-Phytoene + Acceptor <=> all-trans-Phytofluene + Reduced acceptor (R09692, EC 1.3.99.28, 1.3.99.29, 1.3.99.31). Catalysed by phytoene desaturase: FPZ54_12800.
Step 10: all-trans-Phytofluene <=> all-trans-zeta-Carotene. all-trans-Phytofluene + Acceptor <=> all-trans-zeta-Carotene + Reduced acceptor (R04787, EC 1.3.99.28, 1.3.99.29, 1.3.99.31). Catalysed by phytoene desaturase: FPZ54_12800.
Step 11: all-trans-zeta-Carotene <=> all-trans-Neurosporene. all-trans-zeta-Carotene + Reduced acceptor + Oxygen <=> all-trans-Neurosporene + 2 H2O + Acceptor (R04798, EC 1.3.99.26, 1.3.99.28, 1.3.99.31). Catalysed by phytoene desaturase: FPZ54_12800.
Step 12: all-trans-Neurosporene <=> Lycopene. all-trans-Neurosporene + Reduced acceptor + Oxygen <=> Lycopene + Acceptor + 2 H2O (R04800, EC 1.3.99.26, 1.3.99.31). Catalysed by phytoene desaturase: FPZ54_12800.

Pyrimidine deoxyribonucleotide biosynthesis, UDP => dTTP (module M00938, complete in this genome):
Step 1: UDP <=> dUDP. Reaction R02018 (FPZ54_12285, FPZ54_12255), as in step 7 of module M00053.
Step 2: dUDP <=> dUTP. Reaction R02331 (FPZ54_18955), as in step 8 of module M00053.
Step 3: dUTP <=> dUMP. dUTP + H2O <=> dUMP + Diphosphate (R02100, EC 3.6.1.23). Catalysed by dUTP diphosphatase: FPZ54_19650.
Step 4: dUMP <=> dTMP. dUMP + 5,10-Methylenetetrahydrofolate <=> Dihydrofolate + dTMP (R02101, EC 2.1.1.45). Catalysed by thymidylate synthase: FPZ54_18135.
Step 5: dTMP <=> dTDP. ATP + dTMP <=> ADP + dTDP (R02094, EC 2.7.4.9). Catalysed by dTMP kinase: tmk (FPZ54_04590).
Step 6: dTDP <=> dTTP. ATP + dTDP <=> ADP + dTTP (R02093, EC 2.7.4.6). Catalysed by nucleoside-diphosphate kinase: FPZ54_18955.

Ornithine biosynthesis, glutamate => ornithine (module M00028, complete in this genome):
Step 1: L-Glutamate <=> N-Acetyl-L-glutamate. Acetyl-CoA + L-Glutamate <=> CoA + N-Acetyl-L-glutamate (R00259, EC 2.3.1.1). Catalysed by glutamate N-acetyltransferase / amino-acid N-acetyltransferase: argJ (FPZ54_06010).
Step 2: N-Acetyl-L-glutamate <=> N-Acetyl-L-glutamate 5-phosphate. ATP + N-Acetyl-L-glutamate <=> ADP + N-Acetyl-L-glutamate 5-phosphate (R02649, EC 2.7.2.8). Catalysed by acetylglutamate kinase: argB (FPZ54_17605).
Step 3: N-Acetyl-L-glutamate 5-phosphate <=> N-Acetyl-L-glutamate 5-semialdehyde. N-Acetyl-L-glutamate 5-semialdehyde + Orthophosphate + NADP+ <=> N-Acetyl-L-glutamate 5-phosphate + NADPH + H+ (R03443, EC 1.2.1.38). Catalysed by N-acetyl-gamma-glutamyl-phosphate reductase: argC (FPZ54_04075).
Step 4: N-Acetyl-L-glutamate 5-semialdehyde <=> N-Acetylornithine. N-Acetylornithine + 2-Oxoglutarate <=> N-Acetyl-L-glutamate 5-semialdehyde + L-Glutamate (R02283, EC 2.6.1.11). Catalysed by acetylornithine/N-succinyldiaminopimelate aminotransferase: FPZ54_10120.
Step 5: N-Acetylornithine <=> L-Ornithine. N-Acetylornithine + L-Glutamate <=> L-Ornithine + N-Acetyl-L-glutamate (R02282, EC 2.3.1.35). Catalysed by glutamate N-acetyltransferase / amino-acid N-acetyltransferase: argJ.

Guanine ribonucleotide biosynthesis, IMP => GDP,GTP (module M00050, complete in this genome):
Step 1: IMP <=> Xanthosine 5'-phosphate. IMP + NAD+ + H2O <=> Xanthosine 5'-phosphate + NADH + H+ (R01130, EC 1.1.1.205). Catalysed by IMP dehydrogenase: guaB (FPZ54_04680).
Step 2: Xanthosine 5'-phosphate <=> GMP. ATP + Xanthosine 5'-phosphate + Ammonia <=> AMP + Diphosphate + GMP (R01230, EC 6.3.5.2). Catalysed by GMP synthase (glutamine-hydrolysing): guaA (FPZ54_04195), FPZ54_11485. Alternatively: ATP + Xanthosine 5'-phosphate + L-Glutamine + H2O <=> AMP + Diphosphate + GMP + L-Glutamate (R01231, EC 6.3.5.2). Catalysed by GMP synthase (glutamine-hydrolysing): guaA, FPZ54_11485.
Step 3: GMP <=> GDP. ATP + GMP <=> ADP + GDP (R00332, EC 2.7.4.8). Catalysed by guanylate kinase: FPZ54_08615.
Step 4: GDP <=> GTP. ATP + GDP <=> ADP + GTP (R00330, EC 2.7.4.6). Catalysed by nucleoside-diphosphate kinase: FPZ54_18955.

Pyrimidine ribonucleotide biosynthesis, UMP => UDP/UTP,CDP/CTP (module M00052, complete in this genome):
Step 1: UMP <=> UDP. ATP + UMP <=> ADP + UDP (R00158, EC 2.7.4.22). Catalysed by uridylate kinase: FPZ54_04950.
Step 2: UDP <=> UTP. ATP + UDP <=> ADP + UTP (R00156, EC 2.7.4.6). Catalysed by nucleoside-diphosphate kinase: FPZ54_18955.
Step 3: UTP <=> CTP. ATP + UTP + Ammonia <=> ADP + Orthophosphate + CTP (R00571, EC 6.3.4.2). Catalysed by CTP synthase: FPZ54_04095. Alternatively: ATP + UTP + L-Glutamine + H2O <=> ADP + Orthophosphate + CTP + L-Glutamate (R00573, EC 6.3.4.2). Catalysed by CTP synthase: FPZ54_04095.
Step 4: CTP <=> CDP. ATP + CDP <=> ADP + CTP (R00570, EC 2.7.4.6). Catalysed by nucleoside-diphosphate kinase: FPZ54_18955.

Ectoine biosynthesis, aspartate => ectoine (module M00033, complete in this genome):
Step 1: L-Aspartate <=> 4-Phospho-L-aspartate. Reaction R00480 (FPZ54_02060, FPZ54_17550), as in step 1 of module M00016.
Step 2: 4-Phospho-L-aspartate <=> L-Aspartate 4-semialdehyde. Reaction R02291 (FPZ54_01555), as in step 2 of module M00016.
Step 3: L-Aspartate 4-semialdehyde <=> L-2,4-Diaminobutanoate. L-Glutamate + L-Aspartate 4-semialdehyde <=> 2-Oxoglutarate + L-2,4-Diaminobutanoate (R06977, EC 2.6.1.76). Catalysed by diaminobutyrate-2-oxoglutarate transaminase: ectB (FPZ54_02075).
Step 4: L-2,4-Diaminobutanoate <=> N(gamma)-Acetyldiaminobutyrate. L-2,4-Diaminobutanoate + Acetyl-CoA <=> N(gamma)-Acetyldiaminobutyrate + CoA (R06978, EC 2.3.1.178). Catalysed by L-2,4-diaminobutyric acid acetyltransferase: ectA (FPZ54_02080).
Step 5: N(gamma)-Acetyldiaminobutyrate <=> Ectoine. N(gamma)-Acetyldiaminobutyrate <=> H2O + Ectoine (R06979, EC 4.2.1.108). Catalysed by L-ectoine synthase: FPZ54_02070.

Glucuronate degradation, glucuronate => pyruvate + glyceraldehyde-3P (module M00061, complete in this genome):
Step 1: D-Glucuronate <=> D-Fructuronate (R01482, EC 5.3.1.12). Catalysed by glucuronate isomerase: uxaC (FPZ54_00475), uxaC (FPZ54_10670).
Step 2: D-Fructuronate <=> D-Mannonate. D-Mannonate + NAD+ <=> D-Fructuronate + NADH + H+ (R02454, EC 1.1.1.57). Catalysed by fructuronate reductase: FPZ54_10655.
Step 3: D-Mannonate <=> 2-Dehydro-3-deoxy-D-gluconate. D-Mannonate <=> 2-Dehydro-3-deoxy-D-gluconate + H2O (R05606, EC 4.2.1.8). Catalysed by mannonate dehydratase: FPZ54_11780.
Step 4: 2-Dehydro-3-deoxy-D-gluconate <=> 2-Dehydro-3-deoxy-6-phospho-D-gluconate. ATP + 2-Dehydro-3-deoxy-D-gluconate <=> ADP + 2-Dehydro-3-deoxy-6-phospho-D-gluconate (R01541, EC 2.7.1.45). Catalysed by 2-dehydro-3-deoxygluconokinase: FPZ54_10685.
Step 5: 2-Dehydro-3-deoxy-6-phospho-D-gluconate <=> Pyruvate + D-Glyceraldehyde 3-phosphate. 2-Dehydro-3-deoxy-6-phospho-D-gluconate <=> D-Glyceraldehyde 3-phosphate + Pyruvate (R05605, EC 4.1.2.14). Catalysed by 2-dehydro-3-deoxyphosphogluconate aldolase / (4S)-4-hydroxy-2-oxoglutarate aldolase: eda (FPZ54_04050).

Histidine degradation, histidine => N-formiminoglutamate => glutamate (module M00045, complete in this genome):
Step 1: L-Histidine <=> Urocanate. L-Histidine <=> Urocanate + Ammonia (R01168, EC 4.3.1.3). Catalysed by histidine ammonia-lyase: hutH (FPZ54_05805).
Step 2: Urocanate <=> 4-Imidazolone-5-propanoate. 4-Imidazolone-5-propanoate <=> Urocanate + H2O (R02914, EC 4.2.1.49). Catalysed by urocanate hydratase: FPZ54_05815.
Step 3: 4-Imidazolone-5-propanoate <=> N-Formimino-L-glutamate. 4-Imidazolone-5-propanoate + H2O <=> N-Formimino-L-glutamate (R02288, EC 3.5.2.7). Catalysed by imidazolonepropionase: FPZ54_05800.
Step 4: N-Formimino-L-glutamate <=> N-Formyl-L-glutamate. N-Formimino-L-glutamate + H2O <=> N-Formyl-L-glutamate + Ammonia (R02286, EC 3.5.3.13). Catalysed by formimidoylglutamate deiminase: FPZ54_05795.
Step 5: N-Formyl-L-glutamate <=> L-Glutamate. N-Formyl-L-glutamate + H2O <=> Formate + L-Glutamate (R00525, EC 3.5.1.68). Catalysed by N-formylglutamate deformylase: hutG (FPZ54_05810).

NAD biosynthesis, aspartate => quinolinate => NAD (module M00115, complete in this genome):
Step 1: L-Aspartate <=> Iminoaspartate. L-Aspartate + Oxygen <=> Iminoaspartate + Hydrogen peroxide (R00481, EC 1.4.3.16). Catalysed by L-aspartate oxidase: nadB (FPZ54_14445).
Step 2: Iminoaspartate <=> Quinolinate. Quinolinate + 2 H2O + Orthophosphate <=> Iminoaspartate + Glycerone phosphate (R04292, EC 2.5.1.72). Catalysed by quinolinate synthase: nadA (FPZ54_02120).
Step 3: Quinolinate <=> Nicotinate D-ribonucleotide. Nicotinate D-ribonucleotide + Diphosphate + CO2 <=> Quinolinate + 5-Phospho-alpha-D-ribose 1-diphosphate (R03348, EC 2.4.2.19). Catalysed by nicotinate-nucleotide pyrophosphorylase (carboxylating): nadC (FPZ54_02170).
Step 4: Nicotinate D-ribonucleotide <=> Deamino-NAD+. ATP + Nicotinate D-ribonucleotide <=> Diphosphate + Deamino-NAD+ (R03005, EC 2.7.7.18). Catalysed by nicotinate-nucleotide adenylyltransferase: FPZ54_17450.
Step 5: Deamino-NAD+ <=> NAD+. ATP + Deamino-NAD+ + L-Glutamine + H2O <=> AMP + Diphosphate + NAD+ + L-Glutamate (R00257, EC 6.3.5.1). Catalysed by NAD+ synthase (glutamine-hydrolysing): FPZ54_12835.

Pentose phosphate pathway, non-oxidative phase, fructose-6P => ribose-5P (module M00007, complete in this genome):
Step 1: D-Fructose 6-phosphate + D-Glyceraldehyde 3-phosphate <=> D-Erythrose 4-phosphate + D-Xylulose 5-phosphate (R01067, EC 2.2.1.1). Catalysed by transketolase: FPZ54_00285, FPZ54_00290, tkt (FPZ54_19390).
Step 2: D-Erythrose 4-phosphate + D-Fructose 6-phosphate <=> Sedoheptulose 7-phosphate + D-Glyceraldehyde 3-phosphate. Sedoheptulose 7-phosphate + D-Glyceraldehyde 3-phosphate <=> D-Erythrose 4-phosphate + D-Fructose 6-phosphate (R08575, EC 2.2.1.2). Catalysed by transaldolase: fsa (FPZ54_11145).
Step 3: Sedoheptulose 7-phosphate + D-Glyceraldehyde 3-phosphate <=> D-Ribose 5-phosphate + D-Xylulose 5-phosphate (R01641, EC 2.2.1.1). Catalysed by transketolase: FPZ54_00285, FPZ54_00290, tkt.
Step 4: D-Xylulose 5-phosphate <=> D-Ribulose 5-phosphate. D-Ribulose 5-phosphate <=> D-Xylulose 5-phosphate (R01529, EC 5.1.3.1). Catalysed by ribulose-phosphate 3-epimerase: FPZ54_14405.
Step 5: D-Ribulose 5-phosphate <=> D-Ribose 5-phosphate. D-Ribose 5-phosphate <=> D-Ribulose 5-phosphate (R01056, EC 5.3.1.6). Catalysed by ribose 5-phosphate isomerase B: rpiB (FPZ54_15335).

Coenzyme A biosynthesis, pantothenate => CoA (module M00120, complete in this genome):
Step 1: Pantothenate <=> D-4'-Phosphopantothenate. ATP + Pantothenate <=> ADP + D-4'-Phosphopantothenate (R03018, EC 2.7.1.33). Catalysed by type III pantothenate kinase: FPZ54_19575.
Step 2: D-4'-Phosphopantothenate <=> (R)-4'-Phosphopantothenoyl-L-cysteine. CTP + D-4'-Phosphopantothenate + L-Cysteine <=> CMP + Diphosphate + (R)-4'-Phosphopantothenoyl-L-cysteine (R04231, EC 6.3.2.5). Catalysed by phosphopantothenoylcysteine decarboxylase / phosphopantothenate---cysteine ligase: coaBC (FPZ54_19660).
Step 3: (R)-4'-Phosphopantothenoyl-L-cysteine <=> Pantetheine 4'-phosphate. (R)-4'-Phosphopantothenoyl-L-cysteine <=> Pantetheine 4'-phosphate + CO2 (R03269, EC 4.1.1.36). Catalysed by phosphopantothenoylcysteine decarboxylase / phosphopantothenate---cysteine ligase: coaBC.
Step 4: Pantetheine 4'-phosphate <=> Dephospho-CoA. ATP + Pantetheine 4'-phosphate <=> Diphosphate + Dephospho-CoA (R03035, EC 2.7.7.3). Catalysed by pantetheine-phosphate adenylyltransferase: coaD (FPZ54_08465).
Step 5: Dephospho-CoA <=> CoA. ATP + Dephospho-CoA <=> ADP + CoA (R00130, EC 2.7.1.24). Catalysed by dephospho-CoA kinase: coaE (FPZ54_14585).

Galactonate degradation, De Ley-Doudoroff pathway, galactonate => glycerate-3P (module M00552, complete in this genome):
Step 1: D-Galactonate <=> 2-Dehydro-3-deoxy-D-galactonate. D-Galactonate <=> 2-Dehydro-3-deoxy-D-galactonate + H2O (R03033, EC 4.2.1.6). Catalysed by galactonate dehydratase: dgoD (FPZ54_02600).
Step 2: 2-Dehydro-3-deoxy-D-galactonate <=> 2-Dehydro-3-deoxy-6-phospho-D-galactonate. ATP + 2-Dehydro-3-deoxy-D-galactonate <=> ADP + 2-Dehydro-3-deoxy-6-phospho-D-galactonate (R03387, EC 2.7.1.58). Catalysed by 2-dehydro-3-deoxygalactonokinase: FPZ54_02605, FPZ54_13740, FPZ54_16290.
Step 3: 2-Dehydro-3-deoxy-6-phospho-D-galactonate <=> D-Glyceraldehyde 3-phosphate. 2-Dehydro-3-deoxy-6-phospho-D-galactonate <=> Pyruvate + D-Glyceraldehyde 3-phosphate (R01064, EC 4.1.2.21). Catalysed by 2-dehydro-3-deoxyphosphogalactonate aldolase: FPZ54_02610, FPZ54_13745.
Step 4: D-Glyceraldehyde 3-phosphate <=> 3-Phospho-D-glyceroyl phosphate. Reaction R01061 (gap), as in step 5 of module M00003.
Step 5: 3-Phospho-D-glyceroyl phosphate <=> 3-Phospho-D-glycerate. Reaction R01512 (FPZ54_19405), as in step 4 of module M00003.

Molybdenum cofactor biosynthesis, GTP => molybdenum cofactor (module M00880, complete in this genome):
Step 1: GTP <=> (8S)-3',8-Cyclo-7,8-dihydroguanosine 5'-triphosphate. GTP + S-Adenosyl-L-methionine + Reduced acceptor <=> (8S)-3',8-Cyclo-7,8-dihydroguanosine 5'-triphosphate + 5'-Deoxyadenosine + L-Methionine + Acceptor (R09394, EC 4.1.99.22). Catalysed by GTP 3',8-cyclase: moaA (FPZ54_00495).
Step 2: (8S)-3',8-Cyclo-7,8-dihydroguanosine 5'-triphosphate <=> Precursor Z. (8S)-3',8-Cyclo-7,8-dihydroguanosine 5'-triphosphate + H2O <=> Precursor Z + Diphosphate (R11372, EC 4.6.1.17). Catalysed by cyclic pyranopterin monophosphate synthase: moaC (FPZ54_18835).
Step 3: Precursor Z <=> Molybdopterin. Precursor Z + 2 Thiocarboxy-[sulfur-carrier protein] <=> Molybdopterin + 2 Sulfur-carrier protein (R09395, EC 2.8.1.12). Catalysed by molybdopterin synthase catalytic subunit: FPZ54_04825.
Step 4: Molybdopterin <=> Adenylated molybdopterin. ATP + Molybdopterin <=> Diphosphate + Adenylated molybdopterin (R09726, EC 2.7.7.75). Catalysed by molybdopterin adenylyltransferase: moaB (FPZ54_05395).
Step 5: Adenylated molybdopterin <=> Molybdoenzyme molybdenum cofactor. Adenylated molybdopterin + Molybdate <=> Molybdoenzyme molybdenum cofactor + AMP + H2O (R09735, EC 2.10.1.1). Catalysed by molybdopterin molybdotransferase: FPZ54_18825.

Adenine ribonucleotide biosynthesis, IMP => ADP,ATP (module M00049, complete in this genome):
Step 1: IMP <=> N6-(1,2-Dicarboxyethyl)-AMP. GTP + IMP + L-Aspartate <=> GDP + Orthophosphate + N6-(1,2-Dicarboxyethyl)-AMP (R01135, EC 6.3.4.4). Catalysed by adenylosuccinate synthase: FPZ54_17300.
Step 2: N6-(1,2-Dicarboxyethyl)-AMP <=> AMP. N6-(1,2-Dicarboxyethyl)-AMP <=> Fumarate + AMP (R01083, EC 4.3.2.2). Catalysed by adenylosuccinate lyase: FPZ54_10295.
Step 3: AMP <=> ADP. ATP + AMP <=> 2 ADP (R00127, EC 2.7.4.3). Catalysed by adenylate kinase: FPZ54_01240.
Step 4: ADP <=> ATP. ATP + NDP <=> ADP + Nucleoside triphosphate (R00331, EC 2.7.4.6). Catalysed by nucleoside-diphosphate kinase: FPZ54_18955.

Entner-Doudoroff pathway, glucose-6P => glyceraldehyde-3P + pyruvate (module M00008, complete in this genome):
Step 1: beta-D-Glucose 6-phosphate <=> D-Glucono-1,5-lactone 6-phosphate. beta-D-Glucose 6-phosphate + NADP+ <=> D-Glucono-1,5-lactone 6-phosphate + NADPH + H+ (R02736, EC 1.1.1.363, 1.1.1.49). Catalysed by glucose-6-phosphate 1-dehydrogenase: zwf (FPZ54_04070).
Step 2: D-Glucono-1,5-lactone 6-phosphate <=> 6-Phospho-D-gluconate. D-Glucono-1,5-lactone 6-phosphate + H2O <=> 6-Phospho-D-gluconate (R02035, EC 3.1.1.31). Catalysed by 6-phosphogluconolactonase: pgl (FPZ54_04065); 6-phosphogluconolactonase: FPZ54_06355.
Step 3: 6-Phospho-D-gluconate <=> 2-Dehydro-3-deoxy-6-phospho-D-gluconate. 6-Phospho-D-gluconate <=> 2-Dehydro-3-deoxy-6-phospho-D-gluconate + H2O (R02036, EC 4.2.1.12). Catalysed by phosphogluconate dehydratase: FPZ54_04060.
Step 4: 2-Dehydro-3-deoxy-6-phospho-D-gluconate <=> D-Glyceraldehyde 3-phosphate + Pyruvate. Reaction R05605 (eda), as in step 5 of module M00061.

Glycine cleavage system (module M00621, complete in this genome):
Step 1: Glycine + Lipoylprotein <=> [Protein]-S8-aminomethyldihydrolipoyllysine + CO2 (R03425, EC 1.4.4.2). Catalysed by glycine cleavage system P protein (glycine dehydrogenase) subunit 1: FPZ54_09835; glycine cleavage system P protein (glycine dehydrogenase) subunit 2: FPZ54_09830.
Step 2: [Protein]-S8-aminomethyldihydrolipoyllysine + Tetrahydrofolate <=> Dihydrolipoylprotein + 5,10-Methylenetetrahydrofolate + Ammonia (R04125, EC 2.1.2.10). Catalysed by glycine cleavage system T protein (aminomethyltransferase): gcvT (FPZ54_09845).
Step 3: Dihydrolipoylprotein <=> Lipoylprotein. Dihydrolipoylprotein + NAD+ <=> Lipoylprotein + NADH + H+ (R03815, EC 1.8.1.4). Catalysed by dihydrolipoyl dehydrogenase: lpdA (FPZ54_01070), lpdA (FPZ54_09705).
Step 4: From the substrate of step 2: Glycine + Tetrahydrofolate <=> Ammonia + 5,10-Methylenetetrahydrofolate. Glycine + Tetrahydrofolate + NAD+ <=> 5,10-Methylenetetrahydrofolate + Ammonia + CO2 + NADH + H+ (R01221, EC 1.4.1.27). Catalysed by glycine cleavage system P protein (glycine dehydrogenase) subunit 1: FPZ54_09835; glycine cleavage system P protein (glycine dehydrogenase) subunit 2: FPZ54_09830; dihydrolipoyl dehydrogenase: lpdA; glycine cleavage system T protein (aminomethyltransferase): gcvT; glycine cleavage system H protein: gcvH (FPZ54_09840).

Leucine biosynthesis, 2-oxoisovalerate => 2-oxoisocaproate (module M00432, complete in this genome):
Step 1: 3-Methyl-2-oxobutanoic acid + Acetyl-CoA <=> alpha-Isopropylmalate. alpha-Isopropylmalate + CoA <=> Acetyl-CoA + 3-Methyl-2-oxobutanoic acid + H2O (R01213, EC 2.3.3.13). Catalysed by 2-isopropylmalate synthase: leuA (FPZ54_06000).
Step 2: alpha-Isopropylmalate => (2R,3S)-3-Isopropylmalate. alpha-Isopropylmalate <=> 2-Isopropylmaleate + H2O (R03968, EC 4.2.1.33). Catalysed by 3-isopropylmalate/(R)-2-methylmalate dehydratase large subunit: leuC (FPZ54_01850); 3-isopropylmalate/(R)-2-methylmalate dehydratase small subunit: leuD (FPZ54_01855). Then: (2R,3S)-3-Isopropylmalate <=> 2-Isopropylmaleate + H2O (R04001, EC 4.2.1.33). Catalysed by 3-isopropylmalate/(R)-2-methylmalate dehydratase large subunit: leuC; 3-isopropylmalate/(R)-2-methylmalate dehydratase small subunit: leuD.
Step 3: (2R,3S)-3-Isopropylmalate <=> 4-Methyl-2-oxopentanoate. (2R,3S)-3-Isopropylmalate + NAD+ <=> (2S)-2-Isopropyl-3-oxosuccinate + NADH + H+ (R04426, EC 1.1.1.85). Catalysed by 3-isopropylmalate dehydrogenase: leuB (FPZ54_10205). Then: 4-Methyl-2-oxopentanoate + CO2 <=> (2S)-2-Isopropyl-3-oxosuccinate (R01652). Non-enzymatic.

Fatty acid biosynthesis, initiation (module M00082, complete in this genome):
Step 1: Acetyl-CoA <=> Malonyl-CoA. ATP + Acetyl-CoA + HCO3- <=> ADP + Orthophosphate + Malonyl-CoA (R00742, EC 6.4.1.2). Catalysed by acetyl-CoA carboxylase, biotin carboxylase subunit: accC (FPZ54_04305); acetyl-CoA carboxylase carboxyl transferase subunit alpha: FPZ54_00030; acetyl-CoA carboxylase carboxyl transferase subunit beta: FPZ54_05210; acetyl-CoA carboxylase biotin carboxyl carrier protein: accB (FPZ54_04310).
Step 2: Malonyl-CoA <=> Malonyl-[acyl-carrier protein]. Malonyl-CoA + Acyl-carrier protein <=> CoA + Malonyl-[acyl-carrier protein] (R01626, EC 2.3.1.39). Catalysed by [acyl-carrier-protein] S-malonyltransferase: fabD (FPZ54_04010).
Step 3: From the substrate of step 1: Acetyl-CoA <=> Acetyl-[acyl-carrier protein]. Reaction R01624. No gene is listed for this step.
Step 4: Acetyl-[acyl-carrier protein] + Malonyl-[acyl-carrier protein] <=> Acetoacetyl-[acp]. Reaction R04355 (fabF), as in step 1 of module M00083.
  Alternative to steps 3-4: Acetyl-CoA + Malonyl-[acyl-carrier protein] <=> Acetoacetyl-[acp]. Acetyl-CoA + Malonyl-[acyl-carrier protein] <=> Acetoacetyl-[acp] + CoA + CO2 (R10707, EC 2.3.1.180). Catalysed by 3-oxoacyl-[acyl-carrier-protein] synthase III: FPZ54_15710.

Lipoic acid biosynthesis, plants and bacteria, octanoyl-ACP => dihydrolipoyl-E2/H (module M00881, complete in this genome):
Step 1: Octanoyl-[acp] <=> [Lipoyl-carrier protein E2]-N6-octanoyl-L-lysine. Octanoyl-[acp] + Lipoyl-carrier protein E2 <=> [Lipoyl-carrier protein E2]-N6-octanoyl-L-lysine + Acyl-carrier protein (R12427, EC 2.3.1.181). Catalysed by lipoyl(octanoyl) transferase: lipB (FPZ54_10080).
Step 2: [Lipoyl-carrier protein E2]-N6-octanoyl-L-lysine <=> Enzyme N6-(dihydrolipoyl)lysine. [Lipoyl-carrier protein E2]-N6-octanoyl-L-lysine + [Fe-S] cluster scaffold protein carrying a [4Fe-4S]2+ cluster + 2 S-Adenosyl-L-methionine + 2 Reduced [2Fe-2S] ferredoxin + 8 H+ <=> Enzyme N6-(dihydrolipoyl)lysine + [Fe-S] cluster scaffold protein + 2 Hydrogen sulfide + 4 Fe2+ + 2 L-Methionine + 2 5'-Deoxyadenosine + 2 Oxidized [2Fe-2S] ferredoxin (R12423, EC 2.8.1.8). Catalysed by lipoyl synthase: lipA (FPZ54_04775).
Step 3: From the substrate of step 1: Octanoyl-[acp] <=> [Glycine cleavage system H]-N6-octanoyl-L-lysine. Octanoyl-[acp] + Glycine cleavage system H <=> [Glycine cleavage system H]-N6-octanoyl-L-lysine + Acyl-carrier protein (R12428, EC 2.3.1.181). Catalysed by lipoyl(octanoyl) transferase: lipB.
Step 4: [Glycine cleavage system H]-N6-octanoyl-L-lysine <=> Dihydrolipoylprotein. [Glycine cleavage system H]-N6-octanoyl-L-lysine + [Fe-S] cluster scaffold protein carrying a [4Fe-4S]2+ cluster + 2 S-Adenosyl-L-methionine + 2 Reduced [2Fe-2S] ferredoxin + 8 H+ <=> Dihydrolipoylprotein + [Fe-S] cluster scaffold protein + 2 Hydrogen sulfide + 4 Fe2+ + 2 L-Methionine + 2 5'-Deoxyadenosine + 2 Oxidized [2Fe-2S] ferredoxin (R12424, EC 2.8.1.8). Catalysed by lipoyl synthase: lipA.

Zeaxanthin biosynthesis, lycopene => beta-carotene => zeaxanthin (module M01045, complete in this genome):
Step 1: Lycopene <=> gamma-Carotene (R05341, EC 5.5.1.19). Catalysed by lycopene beta-cyclase: crtY (FPZ54_12795).
Step 2: gamma-Carotene <=> beta-Carotene (R03824, EC 5.5.1.19). Catalysed by lycopene beta-cyclase: crtY.
Step 3: beta-Carotene => beta-Cryptoxanthin. beta-Carotene + 2 Reduced ferredoxin + H+ + Oxygen <=> beta-Cryptoxanthin + 2 Oxidized ferredoxin + H2O (R07558, EC 1.14.15.24). Catalysed by beta-carotene 3-hydroxylase: FPZ54_15430.
Step 4: beta-Cryptoxanthin => Zeaxanthin. beta-Cryptoxanthin + 2 Reduced ferredoxin + H+ + Oxygen <=> Zeaxanthin + 2 Oxidized ferredoxin + H2O (R07559, EC 1.14.15.24). Catalysed by beta-carotene 3-hydroxylase: FPZ54_15430.

Proline biosynthesis, glutamate => proline (module M00015, complete in this genome):
Step 1: L-Glutamate <=> L-Glutamyl 5-phosphate. ATP + L-Glutamate <=> ADP + L-Glutamyl 5-phosphate (R00239, EC 2.7.2.11). Catalysed by glutamate 5-kinase: FPZ54_19115.
Step 2: L-Glutamyl 5-phosphate <=> L-Glutamate 5-semialdehyde. L-Glutamate 5-semialdehyde + Orthophosphate + NADP+ <=> L-Glutamyl 5-phosphate + NADPH + H+ (R03313, EC 1.2.1.41). Catalysed by glutamate-5-semialdehyde dehydrogenase: FPZ54_17465.
Step 3: L-Glutamate 5-semialdehyde <=> (S)-1-Pyrroline-5-carboxylate. L-Glutamate 5-semialdehyde <=> (S)-1-Pyrroline-5-carboxylate + H2O (R03314). Non-enzymatic.
Step 4: (S)-1-Pyrroline-5-carboxylate <=> L-Proline. L-Proline + NADP+ <=> (S)-1-Pyrroline-5-carboxylate + NADPH + H+ (R01251, EC 1.5.1.2). Catalysed by pyrroline-5-carboxylate reductase: proC (FPZ54_06295), FPZ54_16930.

Propanoyl-CoA metabolism, propanoyl-CoA => succinyl-CoA (module M00741, complete in this genome):
Step 1: Propanoyl-CoA <=> (S)-Methylmalonyl-CoA. ATP + Propanoyl-CoA + HCO3- <=> ADP + Orthophosphate + (S)-Methylmalonyl-CoA (R01859, EC 6.4.1.3). Catalysed by propionyl-CoA carboxylase alpha subunit: FPZ54_01500; propionyl-CoA carboxylase beta subunit: FPZ54_01455.
Step 2: (S)-Methylmalonyl-CoA <=> (R)-Methylmalonyl-CoA. (R)-Methylmalonyl-CoA <=> (S)-Methylmalonyl-CoA (R02765, EC 5.1.99.1). Catalysed by methylmalonyl-CoA/ethylmalonyl-CoA epimerase: mce (FPZ54_01475).
Step 3: (R)-Methylmalonyl-CoA <=> Succinyl-CoA (R00833, EC 5.4.99.2). Catalysed by methylmalonyl-CoA mutase: scpA (FPZ54_01485).

Assimilatory nitrate reduction, nitrate => ammonia (module M00531, complete in this genome):
Step 1: Nitrate <=> Nitrite. Nitrite + Acceptor + H2O <=> Nitrate + Reduced acceptor (R00798, EC 1.7.99.-). Catalysed by assimilatory nitrate reductase catalytic subunit: FPZ54_16305.
Step 2: Nitrite <=> Ammonia. Ammonia + 3 NAD+ + 2 H2O <=> Nitrite + 3 NADH + 3 H+ (R00787, EC 1.7.1.4). Catalysed by nitrite reductase [NAD(P)H] small subunit: nirD (FPZ54_16310); nitrite reductase [NAD(P)H] large subunit: FPZ54_16315. Alternatively: Ammonia + 3 NADP+ + 2 H2O <=> Nitrite + 3 NADPH + 3 H+ (R00789, EC 1.7.1.4). Catalysed by nitrite reductase [NAD(P)H] small subunit: nirD; nitrite reductase [NAD(P)H] large subunit: FPZ54_16315.

Pyruvate oxidation, pyruvate => acetyl-CoA (module M00307, complete in this genome):
Step 1: Pyruvate + Thiamin diphosphate => 2-(alpha-Hydroxyethyl)thiamine diphosphate. Pyruvate + Thiamin diphosphate <=> 2-(alpha-Hydroxyethyl)thiamine diphosphate + CO2 (R00014, EC 1.2.4.1, 2.2.1.6). Catalysed by pyruvate dehydrogenase E1 component subunit alpha: pdhA (FPZ54_02335); pyruvate dehydrogenase E1 component subunit beta: FPZ54_02340; acetolactate synthase I/II/III large subunit: FPZ54_02200, FPZ54_04345; acetolactate synthase I/III small subunit: ilvN (FPZ54_02195).
Step 2: 2-(alpha-Hydroxyethyl)thiamine diphosphate + Enzyme N6-(lipoyl)lysine <=> [Dihydrolipoyllysine-residue acetyltransferase] S-acetyldihydrolipoyllysine + Thiamin diphosphate (R03270, EC 1.2.4.1). Catalysed by pyruvate dehydrogenase E1 component subunit alpha: pdhA; pyruvate dehydrogenase E1 component subunit beta: FPZ54_02340.
Step 3: [Dihydrolipoyllysine-residue acetyltransferase] S-acetyldihydrolipoyllysine => Acetyl-CoA + Enzyme N6-(dihydrolipoyl)lysine. Acetyl-CoA + Enzyme N6-(dihydrolipoyl)lysine <=> CoA + [Dihydrolipoyllysine-residue acetyltransferase] S-acetyldihydrolipoyllysine (R02569, EC 2.3.1.12). Catalysed by pyruvate dehydrogenase E2 component (dihydrolipoyllysine-residue acetyltransferase): FPZ54_01050.
  Alternative to steps 1-3: Pyruvate <=> Acetyl-CoA. Pyruvate + CoA + NAD+ <=> Acetyl-CoA + CO2 + NADH + H+ (R00209, EC 1.2.1.104). Catalysed by pyruvate dehydrogenase E1 component subunit alpha: pdhA; pyruvate dehydrogenase E1 component subunit beta: FPZ54_02340; dihydrolipoyl dehydrogenase: lpdA; pyruvate dehydrogenase E2 component (dihydrolipoyllysine-residue acetyltransferase): FPZ54_01050. Alternatively: 2 Reduced ferredoxin + Acetyl-CoA + CO2 + 2 H+ <=> 2 Oxidized ferredoxin + Pyruvate + CoA (R01196, EC 1.2.7.11). Catalysed by 2-oxoglutarate/2-oxoacid ferredoxin oxidoreductase subunit alpha: FPZ54_04130; 2-oxoglutarate/2-oxoacid ferredoxin oxidoreductase subunit beta: FPZ54_04135.
Step 4: Enzyme N6-(dihydrolipoyl)lysine <=> Enzyme N6-(lipoyl)lysine. Enzyme N6-(dihydrolipoyl)lysine + NAD+ <=> Enzyme N6-(lipoyl)lysine + NADH + H+ (R07618, EC 1.8.1.4). Catalysed by dihydrolipoyl dehydrogenase: lpdA.

Phosphatidylethanolamine (PE) biosynthesis, PA => PS => PE (module M00093, complete in this genome):
Step 1: Phosphatidate <=> CDP-diacylglycerol. CTP + Phosphatidate <=> Diphosphate + CDP-diacylglycerol (R01799, EC 2.7.7.41). Catalysed by phosphatidate cytidylyltransferase: FPZ54_04935.
Step 2: CDP-diacylglycerol <=> Phosphatidylserine. CDP-diacylglycerol + L-Serine <=> CMP + Phosphatidylserine (R01800, EC 2.7.8.8). Catalysed by CDP-diacylglycerol---serine O-phosphatidyltransferase: pssA (FPZ54_04970).
Step 3: Phosphatidylserine <=> Phosphatidylethanolamine. Phosphatidylserine <=> Phosphatidylethanolamine + CO2 (R02055, EC 4.1.1.65). Catalysed by phosphatidylserine decarboxylase: FPZ54_04975.

Arginine biosynthesis, ornithine => arginine (module M00844, complete in this genome):
Step 1: Carbamoyl phosphate + L-Ornithine <=> L-Citrulline. Carbamoyl phosphate + L-Ornithine <=> Orthophosphate + L-Citrulline (R01398, EC 2.1.3.3). Catalysed by ornithine carbamoyltransferase: argF (FPZ54_10115).
Step 2: L-Citrulline + L-Aspartate <=> N-(L-Arginino)succinate. ATP + L-Citrulline + L-Aspartate <=> AMP + Diphosphate + N-(L-Arginino)succinate (R01954, EC 6.3.4.5). Catalysed by argininosuccinate synthase: FPZ54_18355.
Step 3: N-(L-Arginino)succinate <=> L-Arginine + Fumarate. N-(L-Arginino)succinate <=> Fumarate + L-Arginine (R01086, EC 4.3.2.1). Catalysed by argininosuccinate lyase: argH (FPZ54_13130).
